A KEGG organism pathway
Organism: Arthrobacter sp. OVS8 (Prokaryotes > Bacteria > Bacillati > Actinomycetota)
The steps and any description are KEGG's general ones. This genome's genes are matched to them by orthology.
Only part of this genome's gene assignments is listed here.

## Reactions
* D-Glucose 1-phosphate => UDP-glucose. UTP + D-Glucose 1-phosphate <=> Diphosphate + UDP-glucose (R00289, EC 2.7.7.9). Catalysed by UTP--glucose-1-phosphate uridylyltransferase: galU (PJ267_20080).
* D-Glucuronate <=> D-Fructuronate (R01482, EC 5.3.1.12). Catalysed by glucuronate isomerase: uxaC (PJ267_11900).
* D-Galacturonate <=> D-Tagaturonate (R01983, EC 5.3.1.12). Catalysed by glucuronate isomerase: uxaC.
* D-Ribulose 5-phosphate <=> D-Xylulose 5-phosphate (R01529, EC 5.1.3.1). Catalysed by ribulose-phosphate 3-epimerase: rpe (PJ267_05415).

Name of this pathway: Pentose and glucuronate interconversions - Arthrobacter sp. OVS8
KEGG pathway arto00040
Class: Metabolism > Carbohydrate metabolism
